Organism: Saccharomyces cerevisiae S288C
Source: YMDB

Proteins
Probable 1-acyl-sn-glycerol-3-phosphate acyltransferase (SLC1, YDL052C, P33333); Glycerol-3-phosphate O-acyltransferase 1 (GPT1, YBL011W, P32784); Glycerol-3-phosphate O-acyltransferase 2 (GPT2, YKR067W, P36148); Lysophospholipid acyltransferase (ALE1, YOR175C, Q08548); CDP-diacylglycerol--glycerol-3-phosphate 3-phosphatidyltransferase (PGS1, YCL004W, P25578); Phosphatidate cytidylyltransferase (CDS1, YBR029C, P38221); Cardiolipin synthase (CRD1, YDL142C, Q07560); Lipase 5 (TGL5, YOR081C, Q12043); Lipase 4 (TGL4, YKR089C, P36165); Phosphatidylglycerophosphatase GEP4, mitochondrial (GEP4, YHR100C, P38812); Taz1p (N1NWI7); Cld1p (N1P9W4); Mitochondrial distribution and morphology protein 35 (MDM35, YKL053C-A, O60200); Mitochondrial distribution and morphology protein 10 (MDM10, YAL010C, P18409); Maintenance of mitochondrial morphology protein 1 (MMM1, YLL006W, P41800); Mitochondrial distribution and morphology protein 34 (MDM34, YGL219C, P53083); Phosphatidate cytidylyltransferase, mitochondrial (TAM41, YGR046W, P53230); Protein UPS1, mitochondrial (UPS1, YLR193C, Q05776); Lysophosphatidic acid:oleoyl-CoA acyltransferase 1 (LOA1, YPR139C, Q06508); Mitochondrial distribution and morphology protein 12 (MDM12, YOL009C, Q92328)

Metabolites
Coenzyme A; Glycerol 3-phosphate; Pyrophosphate; LPA(16:0/0:0); Cytidine triphosphate; Palmityl-CoA; Dihydroxyacetone phosphate; Cytidine monophosphate; NADPH; NADP; hexadec-2-enoyl-CoA; palmitoyl-CoA; hydron; water; phosphate; PA(16:0/16:1(9Z)); CL(15:1(11Z)/15:1(11Z)/18:1(9Z)/22:1(9Z)); 1-MLCL(0:0/16:0/16:0/16:0); 2-MLCL(16:0/16:0/16:0/0:0); CDP-DG(15:1(11Z)/15:1(11Z)); CDP-DG(18:1(9Z)/22:1(9Z)); PA(15:1(11Z)/15:1(11Z)); PGP(15:1(11Z)/15:1(11Z)); PG(15:1(11Z)/15:1(11Z)); Glycerone phosphate

Reactions of these enzymes among the pathway's metabolites
1. PA(15:1(11Z)/15:1(11Z)) + Hydrogen Ion + Cytidine triphosphate => Pyrophosphate + CDP-DG(15:1(11Z)/15:1(11Z)); enzyme: Phosphatidate cytidylyltransferase (CDS1), Phosphatidate cytidylyltransferase, mitochondrial (TAM41)
2. CDP-DG(15:1(11Z)/15:1(11Z)) + Glycerol 3-phosphate => PGP(15:1(11Z)/15:1(11Z)) + Hydrogen Ion + Cytidine monophosphate; enzyme: CDP-diacylglycerol--glycerol-3-phosphate 3-phosphatidyltransferase (PGS1)
3. PGP(15:1(11Z)/15:1(11Z)) + Water => Phosphate + PG(15:1(11Z)/15:1(11Z)); enzyme: Phosphatidylglycerophosphatase GEP4, mitochondrial (GEP4)
4. PG(15:1(11Z)/15:1(11Z)) + CDP-DG(18:1(9Z)/22:1(9Z)) => Cytidine monophosphate + Hydrogen Ion + CL(15:1(11Z)/15:1(11Z)/18:1(9Z)/22:1(9Z)); enzyme: Cardiolipin synthase (CRD1)
5. CL(15:1(11Z)/15:1(11Z)/18:1(9Z)/22:1(9Z)) => 1-MLCL(0:0/16:0/16:0/16:0); enzyme: Cld1p (N1P9W4)
6. 2-MLCL(16:0/16:0/16:0/0:0) => CL(15:1(11Z)/15:1(11Z)/18:1(9Z)/22:1(9Z)); enzyme: Taz1p (N1NWI7)

Pathway: Cardiolipin Biosynthesis CL(15:1(11Z)/15:1(11Z)/18:1(9Z)/22:1(9Z)) (PW011897)